Pentose phosphate pathway in Escherichia coli (genome 562.14013)
Subsystem of BiGGr 562_14013, a genome-scale metabolic model of Escherichia coli (genome 562.14013). It holds 12 reactions and 13 genes.
The model file names no subsystems; reactions are grouped by the subsystem or pathway that their identifiers have in BiGG, VMH, KEGG or MetaCyc, so a group may be only a fragment of its pathway.

1. glucose 6-phosphate dehydrogenase (G6PDH2r), EC 1.1.1.363, 1.1.1.49
   D-glucopyranose 6-phosphate(2-) + NADP(3-) ⇌ 6-O-phosphonato-D-glucono-1,5-lactone(2-) + hydron + NADPH(4-)  (cytosol)
   Genes: OPABBGCH_01769

2. 6-phosphogluconolactonase (PGL), EC 3.1.1.31
   6-O-phosphonato-D-glucono-1,5-lactone(2-) + water → 6-phosphonatooxy-D-gluconate + hydron  (cytosol)
   Genes: OPABBGCH_03058

3. 6-phosphogluconate dehydratase (EDD), EC 4.2.1.12
   6-phosphonatooxy-D-gluconate → 2-dehydro-3-deoxy-6-phosphonato-D-gluconate(3-) + water  (cytosol)
   Genes: OPABBGCH_01770

4. 2-dehydro-3-deoxy-phosphogluconate aldolase (EDA), EC 4.1.2.14, 4.1.2.55
   2-dehydro-3-deoxy-6-phosphonato-D-gluconate(3-) → glyceraldehyde 3-phosphate(2-) + pyruvate  (cytosol)
   Genes: OPABBGCH_01771

5. transaldolase (TALA), EC 2.2.1.2
   glyceraldehyde 3-phosphate(2-) + sedoheptulose 7-phosphate(2-) ⇌ D-erythrose 4-phosphate(2-) + beta-D-fructofuranose 6-phosphate(2-)  (cytosol)
   Genes: OPABBGCH_03792 or OPABBGCH_01152

6. Sedoheptulose 1,7-bisphosphate D-glyceraldehyde-3-phosphate-lyase (FBA3), EC 4.1.2, 4.1.2.13
   sedoheptulose 1,7-bisphosphate(4-) ⇌ glycerone phosphate(2-) + D-erythrose 4-phosphate(2-)  (cytosol)
   Genes: OPABBGCH_00638

7. transketolase (TKT2), EC 2.2.1.1
   D-erythrose 4-phosphate(2-) + D-xylulose 5-phosphate(2-) ⇌ beta-D-fructofuranose 6-phosphate(2-) + glyceraldehyde 3-phosphate(2-)  (cytosol)
   Genes: OPABBGCH_00628 or OPABBGCH_01151

8. transketolase (TKT1), EC 2.2.1.1
   D-ribofuranose 5-phosphate(2-) + D-xylulose 5-phosphate(2-) ⇌ glyceraldehyde 3-phosphate(2-) + sedoheptulose 7-phosphate(2-)  (cytosol)
   Genes: OPABBGCH_00628 or OPABBGCH_01151

9. phosphofructokinase (s7p) (PFK_3), EC 2.7.1, 2.7.1.11
   ATP(4-) + sedoheptulose 7-phosphate(2-) → ADP(3-) + hydron + sedoheptulose 1,7-bisphosphate(4-)  (cytosol)
   Genes: OPABBGCH_04345

10. phosphogluconate dehydrogenase (GND), EC 1.1.1.351, 1.1.1.44
   6-phosphonatooxy-D-gluconate + NADP(3-) → carbon dioxide + NADPH(4-) + D-ribulose 5-phosphate(2-)  (cytosol)
   Genes: OPABBGCH_01561

11. ribulose 5-phosphate 3-epimerase (RPE), EC 5.1.3.1
   D-ribulose 5-phosphate(2-) ⇌ D-xylulose 5-phosphate(2-)  (cytosol)
   Genes: OPABBGCH_00134

12. ribose-5-phosphate isomerase (RPI), EC 5.3.1.6
   D-ribofuranose 5-phosphate(2-) ⇌ D-ribulose 5-phosphate(2-)  (cytosol)
   Genes: OPABBGCH_00649

Genes: OPABBGCH_04345, OPABBGCH_01771, OPABBGCH_03058, OPABBGCH_00134, OPABBGCH_03792, OPABBGCH_01152, OPABBGCH_00628, OPABBGCH_01151, OPABBGCH_01770, OPABBGCH_01561, OPABBGCH_01769, OPABBGCH_00638, OPABBGCH_00649